Secondary bile acid biosynthesis - Lactiplantibacillus plantarum ST-III
KEGG pathway lps00121
Organism: Lactiplantibacillus plantarum ST-III (Prokaryotes > Bacteria > Bacilli > Lactiplantibacillus)
Genes are placed on KEGG's reference pathway by orthology. The organism may not use every step.
Class: Metabolism > Lipid metabolism

The secondary bile acids are derived from the primary bile acids by the enzymatic action of intestinal bacteria through the process of deconjugation and dehydroxylation. The secondary bile acids in humans include deoxycholic acid and lithocholic acid, formed from the 7alpha-dehydroxylation of cholic acid and chenodeoxycholic acid, respectively.

## Genes
* bsh1 (LPST_C2886): bile salt hydrolase [K01442; EC 3.5.1.24]
